Path2Models BMID000000140923: Glutathione metabolism
Organism: Mycobacterium tuberculosis (strain ATCC 25177 / H37Ra)
16 reactions and 24 genes.
The model assigns no subsystems; reactions are grouped by the KEGG pathway of their KEGG reaction, so a group may be only a fragment of its pathway. Arrows are two-way because the pipeline did not curate directions.

reaction | equation | compartment | EC | gene rule | PMID
MNXR2793_i: 6-phospho-D-gluconate:NADP+ 2-oxidoreductase (decarboxylating) | CO(2) + D-ribulose 5-phosphate(2-) + NADPH ⇌ 6-phosphonatooxy-D-gluconate + NADP(+) | intracellular | 1.1.1.-, 1.1.1.44 | MRA_1131 or MRA_1855 or MetaCyc_GJ8N_1917_MONOMER or MetaCyc_GJ8N_1168_MONOMER | -
MNXR2456_i: D-glucose-6-phosphate:NADP+ 1-oxidoreductase | H(+) + 6-O-phosphono-D-glucono-1,5-lactone + NADPH ⇌ NADP(+) + beta-D-glucose 6-phosphate(2-) | intracellular | 1.1.1.49 | MRA_1130 or MRA_1456 or MetaCyc_GJ8N_1167_MONOMER or MetaCyc_GJ8N_1504_MONOMER | -
MNXR31729_i: Isocitrate:NADP+ oxidoreductase (decarboxylating) | CO(2) + 2-oxoglutarate + NADPH ⇌ NADP(+) + isocitrate(3-) | intracellular | 1.1.1.42 | MRA_0068 or MRA_3380 | -
MNXR2826_i: glutathione:NADP+ oxidoreductase | H(+) + glutathione disulfide(2-) + NADPH ⇌ NADP(+) + 2 glutathione | intracellular | 1.6.4.2, 1.8.1.7 | MRA_2878 or MetaCyc_GJ8N_2977_MONOMER | -
MNXR31648_i: glutathione gamma-glutamylaminopeptidase | H2O + glutathione ⇌ L-cysteinylglycine + L-glutamate | intracellular | 2.3.2.2, 3.4.11.4, 3.4.19.13 | MRA_0782 or MRA_2418 | -
MNXR718_i: L-cysteinylglycine dipeptidase | H2O + L-cysteinylglycine ⇌ glycine + L-cysteine zwitterion | intracellular | 3.4.11.1, 3.4.11.2, 3.4.11.23, 3.4.13.-, 3.4.13.18, 3.4.13.3 | MRA_2493 or MRA_2229 or MetaCyc_GJ8N_2298_MONOMER | -
MNXR32879_i: L-glutamate:L-cysteine gamma-ligase (ADP-forming) | H(+) + L-gamma-glutamyl-L-cysteinate(1-) + ADP + phosphate ⇌ ATP + L-cysteine zwitterion + L-glutamate | intracellular | 6.3.2.2 | MRA_3740 or MetaCyc_GJ8N_3856_MONOMER | -
MNXR48635_i: (5-Glutamyl)-peptide:amino-acid 5-glutamyltransferase | H2O + R-S-Glutathione ⇌ H(+) + R-S-Cysteinylglycine + L-glutamate | intracellular | 2.3.2.2 | MRA_0782 or MRA_2418 | -
MNXR15854_i: R04951 | H2O + R-S-Cysteinylglycine ⇌ S-alkyl-L-cysteine + glycine | intracellular | 3.4.11.1, 3.4.11.2, 3.4.11.23, 3.4.13.- | MRA_2493 or MRA_2229 | -
MNXR2832_i: gamma-L-glutamyl-L-cysteine:glycine ligase (ADP-forming) | H(+) + glutathione + ADP + phosphate ⇌ glycine + ATP + L-gamma-glutamyl-L-cysteinate(1-) | intracellular | 6.3.2.3 | - | -
MNXR33124_i: 5-oxo-L-proline amidohydrolase (ATP-hydrolysing) | 2 H2O + ATP + 5-oxo-L-prolinate ⇌ H(+) + ADP + L-glutamate + phosphate | intracellular | 3.5.2.9 | MRA_0274 or MetaCyc_GJ8N_277_MONOMER | -
MNXR54737_i: glutathione:L-amino-acid 5-glutamyltransferase | H(+) + an L-amino acid + glutathione ⇌ 5-L-glutamyl amino acid + L-cysteinylglycine | intracellular | 2.3.2.2 | MRA_0782 or MRA_2418 or MetaCyc_GJ8N_2499_MONOMER | -
MNXR54280_i: (5-L-Glutamyl)-L-amino-acid 5-glutamyltransferase (cyclizing) | H(+) + an L-amino acid + 5-oxo-L-prolinate ⇌ 5-L-glutamyl amino acid | intracellular | 2.3.2.4 | - | -
MNXR4895_i: S-adenosylmethioninamine:spermidine 3-aminopropyltransferase | H(+) + 5'-S-methyl-5'-thioadenosine + spermine(4+) ⇌ spermidine(3+) + S-adenosylmethioninaminium | intracellular | 2.5.1.16, 2.5.1.22 | MRA_2629 | -
MNXR4892_i: S-adenosylmethioninamine:putrescine 3-aminopropyltransferase | H(+) + spermidine(3+) + 5'-S-methyl-5'-thioadenosine ⇌ putrescine + S-adenosylmethioninaminium | intracellular | 2.5.1.16 | MRA_2629 or MetaCyc_GJ8N_2717_MONOMER | -
MNXR60752_i: S-adenosylmethioninamine:cadaverine 3-aminopropyltransferase | H(+) + 5'-S-methyl-5'-thioadenosine + aminopropylcadaverine ⇌ S-adenosylmethioninaminium + cadaverine | intracellular | 2.5.1.16 | MRA_2629 | -